EMBL GEMs Clostridium paraputrificum AGR2156: Carbohydrates and related molecules
Organism: Clostridium paraputrificum AGR2156
5 reactions and 4 genes.
The model file names no subsystems; reactions are grouped by the subsystem or pathway that their identifiers have in BiGG, VMH, KEGG or MetaCyc, so a group may be only a fragment of its pathway.

1. Beta glucosidase  cellobiose (BG_CELLB), EC 3.2.1.21, 3.2.1.74
   H2O + Cellobiose → 2 D-Glucose  (extracellular space)
   Genes: G594_RS0103780 [WP_034865873_1]

2. Beta glucosidase  methyl alpha D glucoside (BG_MADG), EC 3.2.1.21
   H2O + Alpha Methyl D glucoside → D-Glucose + Methanol  (extracellular space)
   Genes: G594_RS0103780 [WP_034865873_1]

3. Beta glucosidase (BG_MBDG), EC 3.2.1.21
   H2O + Beta Methylglucoside → D-Glucose + Methanol  (extracellular space)
   Genes: G594_RS0103780 [WP_034865873_1]

4. B phosphoglucomutase (PGMT_B), EC 5.4.2.6
   Beta D glucose 6 phosphate ⇌ Beta D Glucose 1 phosphate  (cytosol)
   Genes: G594_RS0102095 [WP_027097041_1]

5. Salicin 6 phosphate glucohydrolase (S6PG), EC 3.2.1.86
   H2O + Salicin 6-phosphate → D-Glucose 6-phosphate + 2 Hydroxymethyl phenol  (cytosol)
   Genes: G594_RS0100265 [WP_027096713_1] or G594_RS0109545 [WP_027098375_1]

Genes: G594_RS0103780, G594_RS0102095, G594_RS0100265, G594_RS0109545